Amino sugar and nucleotide sugar metabolism in Mycobacterium tuberculosis H37Rv
Subsystem of 83332.12 (emmamglass/ProbioticsAndWomensHealth), a genome-scale metabolic model of Mycobacterium tuberculosis H37Rv. It holds 11 reactions and 14 genes.
The model file names no subsystems; reactions are grouped by the subsystem or pathway that their identifiers have in BiGG, VMH, KEGG or MetaCyc, so a group may be only a fragment of its pathway.
Gene identifiers with a prefix, such as pth:PTH_2281, appear to be sequence matches in KEGG and can belong to other species.

reaction | equation | compartment | EC | gene rule | PMID
rxn15005_c: chitobiose N-acetylglucosaminohydrolase | Chitobiose + H2O <-> 2 N-Acetyl-beta-D-glucosamine | cytosol | 3.2.1.52 | pth:PTH_2281 or mtu:Rv0237 or rmr:Rmar_0925 or rbar:AWN76_000305 | -
rxn07476_c: Udp-4-Deoxy-4-Formamido-L-Arabinose:Undecaprenyl-Phosphate 4-Deoxy-4-Formamido-L-Arabinosyltransferase | UDP-L-Ara4FN + H+ + Undecaprenylphosphate <-> Undecaprenyl phosphate alpha-L-Ara4FN + UDP | cytosol | 2.4.2.-, 2.7.8.30 | eha:Ethha_2523 | -
rxn01484_c: N-Acetyl-D-glucosamine-6-phosphate amidohydrolase | N-Acetyl-D-glucosamine 6-phosphate + H2O <-> Acetate + D-Glucosamine phosphate | cytosol | 3.5.1.25 | phw:G7075_16130 or mtu:Rv3332 or acti:UA75_30020 | -
rxn32450_c: Phosphoglucosamine Mutase | D-Glucosamine phosphate <-> D-Glucosamine1-phosphate | cytosol | 5.4.2.10 | mtu:Rv3441c | -
rxn30020_c: Glucosamine-1-Phosphate N-Acetyltransferase | D-Glucosamine1-phosphate + Acetyl-CoA -> CoA + H+ + N-Acetyl-D-glucosamine1-phosphate | cytosol | 2.3.1.157 | mtu:Rv1018c | -
rxn30068_c: Udp-N-Acetylglucosamine Diphosphorylase | N-Acetyl-D-glucosamine1-phosphate + UTP <-> PPi + UDP-N-acetylglucosamine | cytosol | 2.7.7.23 | mtu:Rv1018c | -
rxn00461_c: Phosphoenolpyruvate:Udp-N-Acetyl-D-Glucosamine 1-Carboxyvinyl-Transferase | UDP-N-acetylglucosamine + Phosphoenolpyruvate -> UDP-N-acetylglucosamine enolpyruvate + Phosphate | cytosol | 2.5.1.7 | sox:TM7x_02965 or mtu:Rv1315 | -
rxn02285_c: UDP-N-acetylmuramate:NADP+ oxidoreductase | NADP + UDP-MurNAc <-> UDP-N-acetylglucosamine enolpyruvate + NADPH + H+ | cytosol | 1.1.1.158, 1.3.1.98 | mtu:Rv0482 | -
rxn02284_c: UDP-N-acetylmuramate:NADP+ oxidoreductase | UDP-MurNAc + NAD <-> NADH + H+ + UDP-N-acetylglucosamine enolpyruvate | cytosol | 1.1.1.158, 1.3.1.98 | mtu:Rv0482 | -
rxn02432_c: CDP-4-dehydro-3,6-dideoxy-D-glucose:NAD+ 3-oxydoreductase | CDP-4-dehydro-3,6-dideoxy-D-glucose + H2O + NAD <-> CDP-4-dehydro-6-deoxy-D-glucose + NADH + H+ | cytosol | 1.17.1.1 | afi:Acife_2067 | -
rxn02433_c: CDP-4-dehydro-3,6-dideoxy-D-glucose:NADP+ 3-oxydoreductase | H2O + NADP + CDP-4-dehydro-3,6-dideoxy-D-glucose <-> NADPH + H+ + CDP-4-dehydro-6-deoxy-D-glucose | cytosol | 1.17.1.1 | afi:Acife_2067 | -